# Cardiolipin Biosynthesis CL(18:1(9Z)/18:2(9Z,12Z)/16:1(9Z)/22:6(4Z,7Z,10Z,13Z,16Z,19Z)) (SMP0214809)

Organism: Homo sapiens
Category: Metabolic

## Description
Cardiolipin (CL) is an important component of the inner mitochondrial membrane where it constitutes about 20% of the total lipid composition. It is essential for the optimal function of numerous enzymes that are involved in mitochondrial energy metabolism (Wikipedia). Cardiolipin biosynthesis occurs mainly in the mitochondria, but there also exists an alternative synthesis route for CDP-diacylglycerol that takes place in the endoplasmic reticulum. This second route may supplement this pathway. All membrane-localized enzymes are coloured dark green in the image. First, dihydroxyacetone phosphate (or glycerone phosphate) from glycolysis is used by the cytosolic enzyme glycerol-3-phosphate dehydrogenase [NAD(+)] to synthesize sn-glycerol 3-phosphate. Second, the mitochondrial outer membrane enzyme glycerol-3-phosphate acyltransferase esterifies an acyl-group to the sn-1 position of sn-glycerol 3-phosphate to form 1-acyl-sn-glycerol 3-phosphate (lysophosphatidic acid or LPA). Third, the enzyme 1-acyl-sn-glycerol-3-phosphate acyltransferase converts LPA into phosphatidic acid (PA or 1,2-diacyl-sn-glycerol 3-phosphate) by esterifying an acyl-group to the sn-2 position of the glycerol backbone. PA is then transferred to the inner mitochondrial membrane to continue cardiolipin synthesis. Fourth, magnesium-dependent phosphatidate cytidylyltransferase catalyzes the conversion of PA into CDP-diacylglycerol. Fifth, CDP-diacylglycerol--glycerol-3-phosphate 3-phosphatidyltransferase synthesizes phosphatidylglycerophosphate (PGP). Sixth, phosphatidylglycerophosphatase and protein-tyrosine phosphatase dephosphorylates PGP to form phosphatidylglycerol (PG). Last, cardiolipin synthase catalyzes the synthesis of cardiolipin by transferring a phosphatidyl group from a second CDP-diacylglycerol to PG. It requires a divalent metal cation cofactor.

## Reactions among these elements
1. Dihydroxyacetone phosphate + NADH => Glycerol 3-phosphate + NAD; enzyme: Glycerol-3-phosphate dehydrogenase [NAD(+)], cytoplasmic (GPD1)
2. Oleoyl-CoA + Glycerol 3-phosphate => Coenzyme A + LysoPA(18:1(9Z)/0:0); enzyme: Glycerol-3-phosphate acyltransferase (GPAM), glycerol-3-phosphate acyltransferase
3. LysoPA(18:1(9Z)/0:0) + Linoleoyl-CoA => PA(18:1(9Z)/18:2(9Z,12Z)) + Coenzyme A; enzyme: 1-Acyl-sn-glycerol-3-phosphate acyltransferase epsilon (AGPAT5)
4. Cytidine triphosphate + PA(18:1(9Z)/18:2(9Z,12Z)) => Pyrophosphate + CDP-DG(18:1(9Z)/18:2(9Z,12Z)); enzyme: Phosphatidate cytidylyltransferase 2 (CDS2)
5. CDP-DG(18:1(9Z)/18:2(9Z,12Z)) + Glycerol 3-phosphate => PGP(18:1(9Z)/18:2(9Z,12Z)) + Cytidine monophosphate; enzyme: CDP-diacylglycerol--glycerol-3-phosphate 3-phosphatidyltransferase, mitochondrial (PGS1)

## Proteins
Glycerol-3-phosphate dehydrogenase [NAD(+)], cytoplasmic (GPD1, P21695); 1-Acyl-sn-glycerol-3-phosphate acyltransferase epsilon (AGPAT5, Q9NUQ2); Phosphatidate cytidylyltransferase 2 (CDS2, O95674); CDP-diacylglycerol--glycerol-3-phosphate 3-phosphatidyltransferase, mitochondrial (PGS1, Q32NB8); Phosphatidylglycerophosphatase and protein-tyrosine phosphatase 1 (PTPMT1, Q8WUK0); Cardiolipin synthase (CRLS1, Q9UJA2); Glycerol-3-phosphate acyltransferase

## Genes in the diagram
GPAM

## Metabolites
CDP-DG(16:1(9Z)/22:6(4Z,7Z,10Z,13Z,16Z,19Z)); CDP-DG(18:1(9Z)/18:2(9Z,12Z)); Coenzyme A; Cytidine monophosphate; Cytidine triphosphate; Dihydroxyacetone phosphate; Glycerol 3-phosphate; Hydrogen Ion; Linoleoyl-CoA; LysoPA(18:1(9Z)/0:0); NAD; NADH; Oleoyl-CoA; PA(18:1(9Z)/18:2(9Z,12Z)); PG(16:0/16:0); PGP(18:1(9Z)/18:2(9Z,12Z)); Phosphate; Pyrophosphate; Water

## References
PMID 16678169, PMID 21173190, PMID 22409430, PMID 18238778, PMID 16460752, PMID 24549054, PMID 7772607, PMID 14702039, PMID 17974005